One subsystem of 1100700.0 (lanl/friendlyNets), a genome-scale metabolic model of Limnohabitans sp. 2KL-3: 10 reactions and 15 genes.
The model file names no subsystems; reactions are grouped by the subsystem or pathway that their identifiers have in BiGG, VMH, KEGG or MetaCyc, so a group may be only a fragment of its pathway.

- Phosphate + Oxaloacetate + H+ <=> H2O + CO2 + Phosphoenolpyruvate in the cytosol. phosphate:oxaloacetate carboxy-lyase (adding phosphate;phosphoenolpyruvate-forming) (EC 4.1.1.31), encoded by WP_089955028.1.
- D-Lactaldehyde + NAD <=> NADH + H+ + 2-Oxopropanal in the cytosol. (R)-Lactaldehyde:NAD+ oxidoreductase (EC 1.1.1.21, 1.1.1.78, 1.1.1.79), encoded by WP_089961591.1 or WP_089961591.1.
- (R)-S-Lactoylglutathione <=> GSH + 2-Oxopropanal in the cytosol. (R)-S-Lactoylglutathione methylglyoxal-lyase (isomerizing) (EC 4.4.1.5), encoded by WP_228769309.1 or WP_089954409.1 or WP_089960815.1.
- L-Lactaldehyde + H2O + NAD <=> NADH + 2 H+ + L-Lactate in the cytosol. (S)-lactaldehyde:NAD+ oxidoreductase (EC 1.2.1.-, 1.2.1.21, 1.2.1.22), encoded by WP_089963231.1.
- 2 Cytochrome c3+ + L-Lactate <=> Pyruvate + 2 H+ + 2 Cytochrome c2+ in the cytosol. (S)-Lactate:ferricytochrome-c 2-oxidoreductase (EC 1.1.2.3), encoded by WP_089961628.1 or WP_089954708.1.
- 2 Cytochrome c3+ + D-Lactate <=> 2 Cytochrome c2+ + Pyruvate + 2 H+ in the cytosol. (R)-Lactate:ferricytochrome-c 2-oxidoreductase (EC 1.1.2.4), encoded by WP_089962042.1.
- H2O + ATP + Pyruvate => Phosphate + AMP + Phosphoenolpyruvate + 3 H+ in the cytosol. ATP:pyruvate,water phosphotransferase (EC 2.7.9.2), encoded by WP_089958188.1 or WP_089955330.1.
- (R)-S-Lactoylglutathione + H2O => GSH + H+ + D-Lactate in the cytosol. (R)-S-Lactoylglutathione hydrolase (EC 3.1.2.6), encoded by WP_089953993.1.
- H2O + Acetyl-CoA + Glyoxalate => CoA + H+ + L-Malate in the cytosol. acetyl-CoA:glyoxylate C-acetyltransferase (thioester-hydrolysing, carboxymethyl-forming) (EC 2.3.3.9, 4.1.3.2), encoded by WP_089956120.1.
- NADP + L-Malate => NADPH + CO2 + Pyruvate in the cytosol. (S)-Malate:NADP+ oxidoreductase(oxaloacetate-decarboxylating) (EC 1.1.1.40), encoded by WP_089952994.1 or WP_089955469.1.

Genes: WP_089962042.1, WP_089958188.1, WP_089955330.1, WP_089955028.1, WP_089961628.1, WP_089954708.1, WP_089961591.1, WP_089963231.1, WP_089952994.1, WP_089955469.1, WP_089953993.1, WP_089956120.1, WP_228769309.1, WP_089954409.1, WP_089960815.1

Subsystem: Pyruvate metabolism